Organism: Saccharomyces cerevisiae S288C
Source: YMDB

Proteins:
Probable 1-acyl-sn-glycerol-3-phosphate acyltransferase (SLC1, YDL052C, P33333); Glycerol-3-phosphate O-acyltransferase 1 (GPT1, YBL011W, P32784); Glycerol-3-phosphate O-acyltransferase 2 (GPT2, YKR067W, P36148); Lysophospholipid acyltransferase (ALE1, YOR175C, Q08548); CDP-diacylglycerol--glycerol-3-phosphate 3-phosphatidyltransferase (PGS1, YCL004W, P25578); Phosphatidate cytidylyltransferase (CDS1, YBR029C, P38221); Cardiolipin synthase (CRD1, YDL142C, Q07560); Lipase 5 (TGL5, YOR081C, Q12043); Lipase 4 (TGL4, YKR089C, P36165); Phosphatidylglycerophosphatase GEP4, mitochondrial (GEP4, YHR100C, P38812); Taz1p (N1NWI7); Cld1p (N1P9W4); Mitochondrial distribution and morphology protein 35 (MDM35, YKL053C-A, O60200); Mitochondrial distribution and morphology protein 10 (MDM10, YAL010C, P18409); Maintenance of mitochondrial morphology protein 1 (MMM1, YLL006W, P41800); Mitochondrial distribution and morphology protein 34 (MDM34, YGL219C, P53083); Phosphatidate cytidylyltransferase, mitochondrial (TAM41, YGR046W, P53230); Protein UPS1, mitochondrial (UPS1, YLR193C, Q05776); Lysophosphatidic acid:oleoyl-CoA acyltransferase 1 (LOA1, YPR139C, Q06508); Mitochondrial distribution and morphology protein 12 (MDM12, YOL009C, Q92328)

Metabolites:
Coenzyme A; Glycerol 3-phosphate; Pyrophosphate; LPA(16:0/0:0); Cytidine triphosphate; Palmityl-CoA; Dihydroxyacetone phosphate; Cytidine monophosphate; NADPH; NADP; hexadec-2-enoyl-CoA; palmitoyl-CoA; hydron; water; phosphate; PA(16:0/16:1(9Z)); CL(14:1(9Z)/16:1(11Z)/18:1(11Z)/24:1(9Z)); 1-MLCL(0:0/16:0/16:0/16:0); 2-MLCL(16:0/16:0/16:0/0:0); CDP-DG(14:1(9Z)/16:1(11Z)); CDP-DG(18:1(11Z)/24:1(9Z)); PA(14:1(9Z)/16:1(11Z)); PGP(14:1(9Z)/16:1(11Z)); PG(14:1(9Z)/16:1(11Z)); Glycerone phosphate

Reactions of these enzymes among the pathway's metabolites:
1. PA(14:1(9Z)/16:1(11Z)) + Hydrogen Ion + Cytidine triphosphate => Pyrophosphate + CDP-DG(14:1(9Z)/16:1(11Z)); enzyme: Phosphatidate cytidylyltransferase (CDS1), Phosphatidate cytidylyltransferase, mitochondrial (TAM41)
2. CDP-DG(14:1(9Z)/16:1(11Z)) + Glycerol 3-phosphate => PGP(14:1(9Z)/16:1(11Z)) + Hydrogen Ion + Cytidine monophosphate; enzyme: CDP-diacylglycerol--glycerol-3-phosphate 3-phosphatidyltransferase (PGS1)
3. PGP(14:1(9Z)/16:1(11Z)) + Water => Phosphate + PG(14:1(9Z)/16:1(11Z)); enzyme: Phosphatidylglycerophosphatase GEP4, mitochondrial (GEP4)
4. PG(14:1(9Z)/16:1(11Z)) + CDP-DG(18:1(11Z)/24:1(9Z)) => Cytidine monophosphate + Hydrogen Ion + CL(14:1(9Z)/16:1(11Z)/18:1(11Z)/24:1(9Z)); enzyme: Cardiolipin synthase (CRD1)
5. CL(14:1(9Z)/16:1(11Z)/18:1(11Z)/24:1(9Z)) => 1-MLCL(0:0/16:0/16:0/16:0); enzyme: Cld1p (N1P9W4)
6. 2-MLCL(16:0/16:0/16:0/0:0) => CL(14:1(9Z)/16:1(11Z)/18:1(11Z)/24:1(9Z)); enzyme: Taz1p (N1NWI7)

Pathway: Cardiolipin Biosynthesis CL(14:1(9Z)/16:1(11Z)/18:1(11Z)/24:1(9Z)) (PW011151)